modelKMX_Inulinase (edkerk/pcSecYeastSpecies): Reactions with no subsystem (part 33 of 106)
Organism: an organism or community that the file does not name
17131 reactions and 738 genes.

7114. KLMA 60420 DSB ERAD sec Dsk2p Rad23p Uba1p complex
   KLMA 60420 DSB misf G6 → KLMA 60420 misfolding  (cytoplasm)

7115. KLMA_60420_degradation_misfolding_c
   KLMA 60420 misfolding → KLMA 60420 subunit  (cytoplasm)

7116. r_KLMA_60420_subunit_degradation
   640 ATP + 640 H2O + KLMA 60420 subunit → 640 H+ + 640 ADP + 640 phosphate + 54 L-glycine + 28 L-serine + 39 L-glutamate + 13 L-glutamine + 22 L-aspartate + 46 L-alanine + 15 L-asparagine + 16 L-arginine + 25 L-threonine + 4 L-cysteine + L-tryptophan + 11 L-methionine + 41 L-leucine + 41 L-valine + 38 L-isoleucine + 43 L-lysine + 16 L-proline + 12 L-histidine + 15 L-phenylalanine + 14 L-tyrosine  (cytoplasm)

7117. KLMA_60420_DSB Mature
   KLMA 60420 DSB[Golgi] → KLMA 60420 DSB mature[Golgi]  (Golgi)

7118. KLMA 60426 M9 ERAD2B
   KLMA_60426_M9_misf → KLMA_60426_M9_misf_G1  (endoplasmic reticulum)

7119. KLMA 60426 M9 GPImisfoldII
   KLMA_60426_M9_misf_G3 → KLMA_60426_M9_misf_G4  (endoplasmic reticulum)

7120. KLMA 60426 M9 sec Cue1p Ubc6p Ubc7p Hrd1p Hrd3p Der1p complex
   KLMA_60426_M9_misf_G4 → KLMA_60426_M9_misf_G5  (endoplasmic reticulum)

7121. KLMA 60426 M9 ERADM2 sec Cue1p Ubc6p Ubc7p Doa10p complex
   KLMA_60426_M9_misf_G4 → KLMA_60426_M9_misf_G5  (endoplasmic reticulum)

7122. KLMA_60426_degradation_misfolding_c
   KLMA 60426 misfolding → KLMA 60426 subunit  (cytoplasm)

7123. r_KLMA_60426_subunit_degradation
   478 ATP + 478 H2O + KLMA 60426 subunit → 478 H+ + 478 ADP + 478 phosphate + 24 L-glycine + 25 L-serine + 32 L-glutamate + 8 L-glutamine + 18 L-aspartate + 19 L-alanine + 18 L-asparagine + 17 L-arginine + 16 L-threonine + 8 L-cysteine + 5 L-tryptophan + 13 L-methionine + 35 L-leucine + 23 L-valine + 26 L-isoleucine + 23 L-lysine + 13 L-proline + 11 L-histidine + 21 L-phenylalanine + 14 L-tyrosine  (cytoplasm)

7124. KLMA 60426 M9 cycle accumulation
   KLMA_60426_M9_misf → KLMA_60426_M9_misf2  (endoplasmic reticulum)

7125. KLMA 60426 M8 GLNG Golgi N linked glycosylation I sec Och1p complex
   3 GDP-alpha-D-mannose[Golgi] + KLMA 60426 M8[Golgi] → 3 GDP[Golgi] + KLMA 60426 M8 GNG G1[Golgi]  (Golgi)

7126. KLMA 60426 M8 GLNG Golgi N linked glycosylation II sec MPOLI complex
   3 GDP-alpha-D-mannose[Golgi] + KLMA 60426 M8 GNG G1[Golgi] → 3 GDP[Golgi] + KLMA 60426 M8 GNG G2[Golgi]  (Golgi)

7127. KLMA 60426 M8 GLNG Golgi N linked glycosylation III sec MPoLII complex
   23.4 GDP-alpha-D-mannose[Golgi] + KLMA 60426 M8 GNG G2[Golgi] → 23.4 GDP[Golgi] + KLMA 60426 M8 GNG G3[Golgi]  (Golgi)

7128. KLMA 60426 M8 GLNG Golgi N linked glycosylation II sec Mnn1p Mnn2p Mnn5p complex
   3 GDP-alpha-D-mannose[Golgi] + KLMA 60426 M8 GNG G3[Golgi] → 3 GDP[Golgi] + KLMA 60426 M8 GNG G4[Golgi]  (Golgi)

7129. KLMA_60426_M8_GNG_G4 Mature
   KLMA 60426 M8 GNG G4[Golgi] → KLMA 60426 M8 GNG G4 mature[Golgi]  (Golgi)

7130. KLMA_60426_M8_GNG_G4_mature_GLER3_final demand
   KLMA_60426_mature → KLMA_60426_folding  (endoplasmic reticulum)

7131. KLMA 60455 OG M1 M9 ERAD2B
   KLMA_60455_OG_M1_M9_misf → KLMA_60455_OG_M1_M9_misf_G1  (endoplasmic reticulum)

7132. KLMA 60455 OG M1 M9 GPImisfoldII
   KLMA_60455_OG_M1_M9_misf_G3 → KLMA_60455_OG_M1_M9_misf_G4  (endoplasmic reticulum)

7133. KLMA 60455 OG M1 M9 sec Cue1p Ubc6p Ubc7p Hrd1p Hrd3p Der1p complex
   KLMA_60455_OG_M1_M9_misf_G4 → KLMA_60455_OG_M1_M9_misf_G5  (endoplasmic reticulum)

7134. KLMA 60455 OG M1 M9 ERADM2 sec Cue1p Ubc6p Ubc7p Doa10p complex
   KLMA_60455_OG_M1_M9_misf_G4 → KLMA_60455_OG_M1_M9_misf_G5  (endoplasmic reticulum)

7135. KLMA_60455_degradation_misfolding_c
   KLMA 60455 misfolding → KLMA 60455 subunit  (cytoplasm)

7136. r_KLMA_60455_subunit_degradation
   804 ATP + 804 H2O + KLMA 60455 subunit → 804 H+ + 804 ADP + 804 phosphate + 47 L-glycine + 43 L-serine + 42 L-glutamate + 18 L-glutamine + 46 L-aspartate + 28 L-alanine + 33 L-asparagine + 21 L-arginine + 35 L-threonine + 5 L-cysteine + 18 L-tryptophan + 20 L-methionine + 62 L-leucine + 34 L-valine + 29 L-isoleucine + 41 L-lysine + 26 L-proline + 16 L-histidine + 28 L-phenylalanine + 28 L-tyrosine  (cytoplasm)

7137. KLMA 60455 OG M1 M9 cycle accumulation
   KLMA_60455_OG_M1_M9_misf → KLMA_60455_OG_M1_M9_misf2  (endoplasmic reticulum)

7138. KLMA 60455 OG M1 M8 GLNG Golgi N linked glycosylation I sec Och1p complex
   6 GDP-alpha-D-mannose[Golgi] + KLMA 60455 OG M1 M8[Golgi] → 6 GDP[Golgi] + KLMA 60455 OG M1 M8 GNG G1[Golgi]  (Golgi)

7139. KLMA 60455 OG M1 M8 GLNG Golgi N linked glycosylation II sec MPOLI complex
   6 GDP-alpha-D-mannose[Golgi] + KLMA 60455 OG M1 M8 GNG G1[Golgi] → 6 GDP[Golgi] + KLMA 60455 OG M1 M8 GNG G2[Golgi]  (Golgi)

7140. KLMA 60455 OG M1 M8 GLNG Golgi N linked glycosylation III sec MPoLII complex
   46.8 GDP-alpha-D-mannose[Golgi] + KLMA 60455 OG M1 M8 GNG G2[Golgi] → 46.8 GDP[Golgi] + KLMA 60455 OG M1 M8 GNG G3[Golgi]  (Golgi)

7141. KLMA 60455 OG M1 M8 GLNG Golgi N linked glycosylation II sec Mnn1p Mnn2p Mnn5p complex
   6 GDP-alpha-D-mannose[Golgi] + KLMA 60455 OG M1 M8 GNG G3[Golgi] → 6 GDP[Golgi] + KLMA 60455 OG M1 M8 GNG G4[Golgi]  (Golgi)

7142. KLMA 60455 OG M1 M8 GNG G4 GLOG Golgi O linked manosylation I sec Kre2p ktr1p ktr3p complex
   6 GDP-alpha-D-mannose[Golgi] + KLMA 60455 OG M1 M8 GNG G4[Golgi] → 6 GDP[Golgi] + KLMA 60455 OG M1 M8 GNG G4 GOG G1[Golgi]  (Golgi)

7143. KLMA 60455 OG M1 M8 GNG G4 GLOG Golgi O linked manosylation II sec Mnn1p complex
   4 GDP-alpha-D-mannose[Golgi] + KLMA 60455 OG M1 M8 GNG G4 GOG G1[Golgi] → 4 GDP[Golgi] + KLMA 60455 OG M1 M8 GNG G4 GOG G2[Golgi]  (Golgi)

7144. KLMA_60455_OG_M1_M8_GNG_G4_GOG_G2 Mature
   KLMA 60455 OG M1 M8 GNG G4 GOG G2[Golgi] → KLMA 60455 OG M1 M8 GNG G4 GOG G2 mature[Golgi]  (Golgi)

7145. KLMA_60455_OG_M1_M8_GNG_G4_GOG_G2_mature_GLER3_final demand
   KLMA_60455_mature → KLMA_60455_folding  (endoplasmic reticulum)

7146. KLMA_60457_ERAD2B
   KLMA_60457_misf → KLMA_60457_misf_G1  (endoplasmic reticulum)

7147. KLMA_60457_ER no real function3
   KLMA_60457_misf_G1 → KLMA_60457_misf_G2  (endoplasmic reticulum)

7148. KLMA_60457_ER no real function4
   KLMA_60457_misf_G2 → KLMA_60457_misf_G3  (endoplasmic reticulum)

7149. KLMA 60457 GPImisfoldII
   KLMA_60457_misf_G3 → KLMA_60457_misf_G4  (endoplasmic reticulum)

7150. KLMA_60457_Survaliancecplx formation of misfoled protein_Yos9p_Hrd3p_Hrd1p_Usa1p_Der1p
   KLMA_60457_misf_G4 → KLMA_60457_misf_G5  (endoplasmic reticulum)

7151. KLMA 60457 ERAD sec Dsk2p Rad23p Uba1p complex
   KLMA 60457 misf G6 → KLMA 60457 misfolding  (cytoplasm)

7152. KLMA_60457_degradation_misfolding_c
   KLMA 60457 misfolding → KLMA 60457 subunit  (cytoplasm)

7153. r_KLMA_60457_subunit_degradation
   262 ATP + 262 H2O + KLMA 60457 subunit → 262 H+ + 262 ADP + 262 phosphate + 15 L-glycine + 10 L-serine + 13 L-glutamate + 8 L-glutamine + 12 L-aspartate + 14 L-alanine + 10 L-asparagine + 5 L-arginine + 12 L-threonine + 4 L-tryptophan + 7 L-methionine + 21 L-leucine + 10 L-valine + 12 L-isoleucine + 9 L-lysine + 8 L-proline + 7 L-histidine + 12 L-phenylalanine + 14 L-tyrosine  (cytoplasm)

7154. KLMA_60457_cycle_accumulation
   KLMA_60457_misf → KLMA_60457_misf2  (endoplasmic reticulum)

7155. KLMA_60457 Mature
   KLMA_60457[Golgi] → KLMA 60457 mature[Golgi]  (Golgi)

7156. KLMA_60462 folding into m
   KLMA 60462 peptide → KLMA 60462 folding  (mitochondrion)

7157. KLMA_60462 Misfolding
   KLMA 60462 folding → KLMA 60462 misfolding  (mitochondrion)

7158. KLMA_60462 Misfolding
   KLMA 60462 misfolding → KLMA 60462 subunit  (mitochondrion)

7159. KLMA_60465_ERAD2B
   KLMA_60465_misf → KLMA_60465_misf_G1  (endoplasmic reticulum)

7160. KLMA_60465_ER no real function3
   KLMA_60465_misf_G1 → KLMA_60465_misf_G2  (endoplasmic reticulum)

7161. KLMA_60465_ER no real function4
   KLMA_60465_misf_G2 → KLMA_60465_misf_G3  (endoplasmic reticulum)

7162. KLMA 60465 GPImisfoldII
   KLMA_60465_misf_G3 → KLMA_60465_misf_G4  (endoplasmic reticulum)

7163. KLMA_60465_Survaliancecplx formation of misfoled protein_Yos9p_Hrd3p_Hrd1p_Usa1p_Der1p
   KLMA_60465_misf_G4 → KLMA_60465_misf_G5  (endoplasmic reticulum)

7164. KLMA 60465 ERAD sec Dsk2p Rad23p Uba1p complex
   KLMA 60465 misf G6 → KLMA 60465 misfolding  (cytoplasm)

7165. KLMA_60465_degradation_misfolding_c
   KLMA 60465 misfolding → KLMA 60465 subunit  (cytoplasm)

7166. r_KLMA_60465_subunit_degradation
   1115 ATP + 1115 H2O + KLMA 60465 subunit → 1115 H+ + 1115 ADP + 1115 phosphate + 46 L-glycine + 92 L-serine + 40 L-glutamate + 33 L-glutamine + 33 L-aspartate + 56 L-alanine + 33 L-asparagine + 20 L-arginine + 58 L-threonine + 8 L-cysteine + 12 L-tryptophan + 34 L-methionine + 92 L-leucine + 58 L-valine + 82 L-isoleucine + 48 L-lysine + 36 L-proline + 14 L-histidine + 41 L-phenylalanine + 23 L-tyrosine  (cytoplasm)

7167. KLMA_60465_cycle_accumulation
   KLMA_60465_misf → KLMA_60465_misf2  (endoplasmic reticulum)

7168. KLMA_60465 Mature
   KLMA_60465[Golgi] → KLMA 60465 mature[Golgi]  (Golgi)

7169. KLMA_60482 folding into m
   KLMA 60482 peptide → KLMA 60482 folding  (mitochondrion)

7170. KLMA_60482 Misfolding
   KLMA 60482 folding → KLMA 60482 misfolding  (mitochondrion)

7171. KLMA_60482 Misfolding
   KLMA 60482 misfolding → KLMA 60482 subunit  (mitochondrion)

7172. KLMA_60493 folding into n
   KLMA 60493 peptide → KLMA 60493 folding  (nucleus)

7173. KLMA_60493 Misfolding
   KLMA 60493 folding → KLMA 60493 misfolding  (nucleus)

7174. KLMA_60493 Misfolding
   KLMA 60493 misfolding → KLMA 60493 subunit  (nucleus)

7175. KLMA_60506_ERAD2B
   KLMA_60506_misf → KLMA_60506_misf_G1  (endoplasmic reticulum)

7176. KLMA_60506_ER no real function3
   KLMA_60506_misf_G1 → KLMA_60506_misf_G2  (endoplasmic reticulum)

7177. KLMA_60506_ER no real function4
   KLMA_60506_misf_G2 → KLMA_60506_misf_G3  (endoplasmic reticulum)

7178. KLMA 60506 GPImisfoldII
   KLMA_60506_misf_G3 → KLMA_60506_misf_G4  (endoplasmic reticulum)

7179. KLMA 60506 sec Cue1p Ubc6p Ubc7p Hrd1p Hrd3p Der1p complex
   KLMA_60506_misf_G4 → KLMA_60506_misf_G5  (endoplasmic reticulum)

7180. KLMA_60506_ERADM2_sec_Cue1p_Ubc6p_Ubc7p_Doa10p_complex
   KLMA_60506_misf_G4 → KLMA_60506_misf_G5  (endoplasmic reticulum)

7181. KLMA 60506 ERAD sec Dsk2p Rad23p Uba1p complex
   KLMA 60506 misf G6 → KLMA 60506 misfolding  (cytoplasm)

7182. KLMA_60506_degradation_misfolding_c
   KLMA 60506 misfolding → KLMA 60506 subunit  (cytoplasm)

7183. r_KLMA_60506_subunit_degradation
   453 ATP + 453 H2O + KLMA 60506 subunit → 453 H+ + 453 ADP + 453 phosphate + 25 L-glycine + 20 L-serine + 18 L-glutamate + 19 L-glutamine + 25 L-aspartate + 20 L-alanine + 16 L-asparagine + 14 L-arginine + 21 L-threonine + 3 L-cysteine + 3 L-tryptophan + 5 L-methionine + 40 L-leucine + 26 L-valine + 20 L-isoleucine + 26 L-lysine + 16 L-proline + 7 L-histidine + 10 L-phenylalanine + 16 L-tyrosine  (cytoplasm)

7184. KLMA_60506_cycle_accumulation
   KLMA_60506_misf → KLMA_60506_misf2  (endoplasmic reticulum)

7185. KLMA_60506 Mature
   KLMA_60506[Golgi] → KLMA 60506 mature[Golgi]  (Golgi)

7186. KLMA_60506_mature_GLER3_final demand
   KLMA_60506_mature → KLMA_60506_folding  (endoplasmic reticulum)

7187. KLMA_60507_ERAD2B
   KLMA_60507_misf → KLMA_60507_misf_G1  (endoplasmic reticulum)

7188. KLMA_60507_ER no real function3
   KLMA_60507_misf_G1 → KLMA_60507_misf_G2  (endoplasmic reticulum)

7189. KLMA_60507_ER no real function4
   KLMA_60507_misf_G2 → KLMA_60507_misf_G3  (endoplasmic reticulum)

7190. KLMA 60507 GPImisfoldII
   KLMA_60507_misf_G3 → KLMA_60507_misf_G4  (endoplasmic reticulum)

7191. KLMA_60507_Survaliancecplx formation of misfoled protein_Yos9p_Hrd3p_Hrd1p_Usa1p_Der1p
   KLMA_60507_misf_G4 → KLMA_60507_misf_G5  (endoplasmic reticulum)

7192. KLMA 60507 ERAD sec Dsk2p Rad23p Uba1p complex
   KLMA 60507 misf G6 → KLMA 60507 misfolding  (cytoplasm)

7193. KLMA_60507_degradation_misfolding_c
   KLMA 60507 misfolding → KLMA 60507 subunit  (cytoplasm)

7194. r_KLMA_60507_subunit_degradation
   1056 ATP + 1056 H2O + KLMA 60507 subunit → 1056 H+ + 1056 ADP + 1056 phosphate + 60 L-glycine + 100 L-serine + 40 L-glutamate + 28 L-glutamine + 29 L-aspartate + 57 L-alanine + 54 L-asparagine + 35 L-arginine + 44 L-threonine + 6 L-cysteine + 9 L-tryptophan + 20 L-methionine + 74 L-leucine + 53 L-valine + 48 L-isoleucine + 37 L-lysine + 30 L-proline + 16 L-histidine + 47 L-phenylalanine + 27 L-tyrosine  (cytoplasm)

7195. KLMA_60507_cycle_accumulation
   KLMA_60507_misf → KLMA_60507_misf2  (endoplasmic reticulum)

7196. KLMA_60507 Mature
   KLMA_60507[Golgi] → KLMA 60507 mature[Golgi]  (Golgi)

7197. KLMA 60515 M9 ERAD2B
   KLMA_60515_M9_misf → KLMA_60515_M9_misf_G1  (endoplasmic reticulum)

7198. KLMA 60515 M9 GPImisfoldII
   KLMA_60515_M9_misf_G3 → KLMA_60515_M9_misf_G4  (endoplasmic reticulum)

7199. KLMA_60515_M9_Survaliancecplx formation of misfoled protein_Yos9p_Hrd3p_Hrd1p_Usa1p_Der1p
   KLMA_60515_M9_misf_G4 → KLMA_60515_M9_misf_G5  (endoplasmic reticulum)

7200. KLMA_60515_degradation_misfolding_c
   KLMA 60515 misfolding → KLMA 60515 subunit  (cytoplasm)

7201. r_KLMA_60515_subunit_degradation
   348 ATP + 348 H2O + KLMA 60515 subunit → 348 H+ + 348 ADP + 348 phosphate + 19 L-glycine + 19 L-serine + 6 L-glutamate + 6 L-glutamine + 11 L-aspartate + 19 L-alanine + 12 L-asparagine + 11 L-arginine + 18 L-threonine + 4 L-cysteine + 5 L-tryptophan + 12 L-methionine + 19 L-leucine + 18 L-valine + 27 L-isoleucine + 18 L-lysine + 11 L-proline + 5 L-histidine + 14 L-phenylalanine + 15 L-tyrosine  (cytoplasm)

7202. KLMA 60515 M9 cycle accumulation
   KLMA_60515_M9_misf → KLMA_60515_M9_misf2  (endoplasmic reticulum)

7203. KLMA 60515 M8 GLNG Golgi N linked glycosylation I sec Och1p complex
   2 GDP-alpha-D-mannose[Golgi] + KLMA 60515 M8[Golgi] → 2 GDP[Golgi] + KLMA 60515 M8 GNG G1[Golgi]  (Golgi)

7204. KLMA 60515 M8 GLNG Golgi N linked glycosylation II sec MPOLI complex
   2 GDP-alpha-D-mannose[Golgi] + KLMA 60515 M8 GNG G1[Golgi] → 2 GDP[Golgi] + KLMA 60515 M8 GNG G2[Golgi]  (Golgi)

7205. KLMA 60515 M8 GLNG Golgi N linked glycosylation III sec MPoLII complex
   15.6 GDP-alpha-D-mannose[Golgi] + KLMA 60515 M8 GNG G2[Golgi] → 15.6 GDP[Golgi] + KLMA 60515 M8 GNG G3[Golgi]  (Golgi)

7206. KLMA 60515 M8 GLNG Golgi N linked glycosylation II sec Mnn1p Mnn2p Mnn5p complex
   2 GDP-alpha-D-mannose[Golgi] + KLMA 60515 M8 GNG G3[Golgi] → 2 GDP[Golgi] + KLMA 60515 M8 GNG G4[Golgi]  (Golgi)

7207. KLMA_60515_M8_GNG_G4 Mature
   KLMA 60515 M8 GNG G4[Golgi] → KLMA 60515 M8 GNG G4 mature[Golgi]  (Golgi)

7208. KLMA 60520 M9 ERAD2B
   KLMA_60520_M9_misf → KLMA_60520_M9_misf_G1  (endoplasmic reticulum)

7209. KLMA 60520 M9 GPImisfoldII
   KLMA_60520_M9_misf_G3 → KLMA_60520_M9_misf_G4  (endoplasmic reticulum)

7210. KLMA_60520_M9_Survaliancecplx formation of misfoled protein_Yos9p_Hrd3p_Hrd1p_Usa1p_Der1p
   KLMA_60520_M9_misf_G4 → KLMA_60520_M9_misf_G5  (endoplasmic reticulum)

7211. KLMA_60520_degradation_misfolding_c
   KLMA 60520 misfolding → KLMA 60520 subunit  (cytoplasm)

7212. r_KLMA_60520_subunit_degradation
   874 ATP + 874 H2O + KLMA 60520 subunit → 874 H+ + 874 ADP + 874 phosphate + 38 L-glycine + 50 L-serine + 33 L-glutamate + 19 L-glutamine + 22 L-aspartate + 34 L-alanine + 36 L-asparagine + 27 L-arginine + 40 L-threonine + 15 L-cysteine + 27 L-tryptophan + 18 L-methionine + 50 L-leucine + 57 L-valine + 42 L-isoleucine + 38 L-lysine + 23 L-proline + 20 L-histidine + 48 L-phenylalanine + 37 L-tyrosine  (cytoplasm)

7213. KLMA 60520 M9 cycle accumulation
   KLMA_60520_M9_misf → KLMA_60520_M9_misf2  (endoplasmic reticulum)

7214. KLMA 60520 M8 GLNG Golgi N linked glycosylation I sec Och1p complex
   5 GDP-alpha-D-mannose[Golgi] + KLMA 60520 M8[Golgi] → 5 GDP[Golgi] + KLMA 60520 M8 GNG G1[Golgi]  (Golgi)

7215. KLMA 60520 M8 GLNG Golgi N linked glycosylation II sec MPOLI complex
   5 GDP-alpha-D-mannose[Golgi] + KLMA 60520 M8 GNG G1[Golgi] → 5 GDP[Golgi] + KLMA 60520 M8 GNG G2[Golgi]  (Golgi)

7216. KLMA 60520 M8 GLNG Golgi N linked glycosylation III sec MPoLII complex
   39 GDP-alpha-D-mannose[Golgi] + KLMA 60520 M8 GNG G2[Golgi] → 39 GDP[Golgi] + KLMA 60520 M8 GNG G3[Golgi]  (Golgi)

7217. KLMA 60520 M8 GLNG Golgi N linked glycosylation II sec Mnn1p Mnn2p Mnn5p complex
   5 GDP-alpha-D-mannose[Golgi] + KLMA 60520 M8 GNG G3[Golgi] → 5 GDP[Golgi] + KLMA 60520 M8 GNG G4[Golgi]  (Golgi)

7218. KLMA_60520_M8_GNG_G4 Mature
   KLMA 60520 M8 GNG G4[Golgi] → KLMA 60520 M8 GNG G4 mature[Golgi]  (Golgi)

7219. KLMA_60527 folding into m
   KLMA 60527 peptide → KLMA 60527 folding  (mitochondrion)

7220. KLMA_60527 Misfolding
   KLMA 60527 folding → KLMA 60527 misfolding  (mitochondrion)

7221. KLMA_60527 Misfolding
   KLMA 60527 misfolding → KLMA 60527 subunit  (mitochondrion)

7222. KLMA_60529 folding into m
   KLMA 60529 peptide → KLMA 60529 folding  (mitochondrion)

7223. KLMA_60529 Misfolding
   KLMA 60529 folding → KLMA 60529 misfolding  (mitochondrion)

7224. KLMA_60529 Misfolding
   KLMA 60529 misfolding → KLMA 60529 subunit  (mitochondrion)

7225. KLMA_60531_ERAD2B
   KLMA_60531_misf → KLMA_60531_misf_G1  (endoplasmic reticulum)

7226. KLMA_60531_ER no real function3
   KLMA_60531_misf_G1 → KLMA_60531_misf_G2  (endoplasmic reticulum)

7227. KLMA_60531_ER no real function4
   KLMA_60531_misf_G2 → KLMA_60531_misf_G3  (endoplasmic reticulum)

7228. KLMA 60531 GPImisfoldII
   KLMA_60531_misf_G3 → KLMA_60531_misf_G4  (endoplasmic reticulum)

7229. KLMA_60531_Survaliancecplx formation of misfoled protein_Yos9p_Hrd3p_Hrd1p_Usa1p_Der1p
   KLMA_60531_misf_G4 → KLMA_60531_misf_G5  (endoplasmic reticulum)

7230. KLMA 60531 ERAD sec Dsk2p Rad23p Uba1p complex
   KLMA 60531 misf G6 → KLMA 60531 misfolding  (cytoplasm)

7231. KLMA_60531_degradation_misfolding_c
   KLMA 60531 misfolding → KLMA 60531 subunit  (cytoplasm)

7232. r_KLMA_60531_subunit_degradation
   399 ATP + 399 H2O + KLMA 60531 subunit → 399 H+ + 399 ADP + 399 phosphate + 21 L-glycine + 36 L-serine + 9 L-glutamate + 11 L-glutamine + 7 L-aspartate + 21 L-alanine + 18 L-asparagine + 11 L-arginine + 22 L-threonine + 3 L-cysteine + 4 L-tryptophan + 9 L-methionine + 39 L-leucine + 14 L-valine + 24 L-isoleucine + 22 L-lysine + 7 L-proline + 6 L-histidine + 9 L-phenylalanine + 15 L-tyrosine  (cytoplasm)

7233. KLMA_60531_cycle_accumulation
   KLMA_60531_misf → KLMA_60531_misf2  (endoplasmic reticulum)

7234. KLMA_60531 Mature
   KLMA_60531[Golgi] → KLMA 60531 mature[Golgi]  (Golgi)

7235. KLMA_60541 folding into m
   KLMA 60541 peptide → KLMA 60541 folding  (mitochondrion)

7236. KLMA_60541 Misfolding
   KLMA 60541 folding → KLMA 60541 misfolding  (mitochondrion)

7237. KLMA_60541 Misfolding
   KLMA 60541 misfolding → KLMA 60541 subunit  (mitochondrion)

7238. KLMA_60542_ERAD2B
   KLMA_60542_misf → KLMA_60542_misf_G1  (endoplasmic reticulum)

7239. KLMA_60542_ER no real function3
   KLMA_60542_misf_G1 → KLMA_60542_misf_G2  (endoplasmic reticulum)

7240. KLMA_60542_ER no real function4
   KLMA_60542_misf_G2 → KLMA_60542_misf_G3  (endoplasmic reticulum)

7241. KLMA 60542 GPImisfoldII
   KLMA_60542_misf_G3 → KLMA_60542_misf_G4  (endoplasmic reticulum)

7242. KLMA_60542_Survaliancecplx formation of misfoled protein_Yos9p_Hrd3p_Hrd1p_Usa1p_Der1p
   KLMA_60542_misf_G4 → KLMA_60542_misf_G5  (endoplasmic reticulum)

7243. KLMA 60542 ERAD sec Dsk2p Rad23p Uba1p complex
   KLMA 60542 misf G6 → KLMA 60542 misfolding  (cytoplasm)

7244. KLMA_60542_degradation_misfolding_c
   KLMA 60542 misfolding → KLMA 60542 subunit  (cytoplasm)

7245. r_KLMA_60542_subunit_degradation
   386 ATP + 386 H2O + KLMA 60542 subunit → 386 H+ + 386 ADP + 386 phosphate + 17 L-glycine + 14 L-serine + 18 L-glutamate + 12 L-glutamine + 14 L-aspartate + 29 L-alanine + 14 L-asparagine + 20 L-arginine + 17 L-threonine + 5 L-cysteine + 3 L-tryptophan + 10 L-methionine + 28 L-leucine + 21 L-valine + 17 L-isoleucine + 17 L-lysine + 14 L-proline + 5 L-histidine + 9 L-phenylalanine + 14 L-tyrosine  (cytoplasm)

7246. KLMA_60542_cycle_accumulation
   KLMA_60542_misf → KLMA_60542_misf2  (endoplasmic reticulum)

7247. KLMA_60542 Mature
   KLMA_60542[Golgi] → KLMA 60542 mature[Golgi]  (Golgi)

7248. KLMA_60542_mature_GLER3_final demand
   KLMA_60542_mature → KLMA_60542_folding  (endoplasmic reticulum)

7249. KLMA 60553 OG M1 ERAD2B
   KLMA_60553_OG_M1_misf → KLMA_60553_OG_M1_misf_G1  (endoplasmic reticulum)

7250. KLMA_60553_OG_M1_ER no real function3
   KLMA_60553_OG_M1_misf_G1 → KLMA_60553_OG_M1_misf_G2  (endoplasmic reticulum)

7251. KLMA_60553_OG_M1_ER no real function4
   KLMA_60553_OG_M1_misf_G2 → KLMA_60553_OG_M1_misf_G3  (endoplasmic reticulum)

7252. KLMA 60553 OG M1 GPImisfoldII
   KLMA_60553_OG_M1_misf_G3 → KLMA_60553_OG_M1_misf_G4  (endoplasmic reticulum)

7253. KLMA_60553_OG_M1_Survaliancecplx formation of misfoled protein_Yos9p_Hrd3p_Hrd1p_Usa1p_Der1p
   KLMA_60553_OG_M1_misf_G4 → KLMA_60553_OG_M1_misf_G5  (endoplasmic reticulum)

7254. KLMA_60553_degradation_misfolding_c
   KLMA 60553 misfolding → KLMA 60553 subunit  (cytoplasm)

7255. r_KLMA_60553_subunit_degradation
   695 ATP + 695 H2O + KLMA 60553 subunit → 695 H+ + 695 ADP + 695 phosphate + 47 L-glycine + 25 L-serine + 42 L-glutamate + 15 L-glutamine + 37 L-aspartate + 31 L-alanine + 20 L-asparagine + 19 L-arginine + 35 L-threonine + 3 L-cysteine + 12 L-tryptophan + 14 L-methionine + 47 L-leucine + 17 L-valine + 33 L-isoleucine + 37 L-lysine + 33 L-proline + 13 L-histidine + 28 L-phenylalanine + 28 L-tyrosine  (cytoplasm)

7256. KLMA 60553 OG M1 cycle accumulation
   KLMA_60553_OG_M1_misf → KLMA_60553_OG_M1_misf2  (endoplasmic reticulum)

7257. KLMA 60553 OG M1 GLOG Golgi O linked manosylation I sec Kre2p ktr1p ktr3p complex
   3 GDP-alpha-D-mannose[Golgi] + KLMA 60553 OG M1[Golgi] → 3 GDP[Golgi] + KLMA 60553 OG M1 GOG G1[Golgi]  (Golgi)

7258. KLMA 60553 OG M1 GLOG Golgi O linked manosylation II sec Mnn1p complex
   2 GDP-alpha-D-mannose[Golgi] + KLMA 60553 OG M1 GOG G1[Golgi] → 2 GDP[Golgi] + KLMA 60553 OG M1 GOG G2[Golgi]  (Golgi)

7259. KLMA_60553_OG_M1_GOG_G2 Mature
   KLMA 60553 OG M1 GOG G2[Golgi] → KLMA 60553 OG M1 GOG G2 mature[Golgi]  (Golgi)

7260. KLMA_60556_ERAD2B
   KLMA_60556_misf → KLMA_60556_misf_G1  (endoplasmic reticulum)

7261. KLMA_60556_ER no real function3
   KLMA_60556_misf_G1 → KLMA_60556_misf_G2  (endoplasmic reticulum)

7262. KLMA_60556_ER no real function4
   KLMA_60556_misf_G2 → KLMA_60556_misf_G3  (endoplasmic reticulum)

7263. KLMA 60556 GPImisfoldII
   KLMA_60556_misf_G3 → KLMA_60556_misf_G4  (endoplasmic reticulum)

7264. KLMA_60556_Survaliancecplx formation of misfoled protein_Yos9p_Hrd3p_Hrd1p_Usa1p_Der1p
   KLMA_60556_misf_G4 → KLMA_60556_misf_G5  (endoplasmic reticulum)

7265. KLMA 60556 ERAD sec Dsk2p Rad23p Uba1p complex
   KLMA 60556 misf G6 → KLMA 60556 misfolding  (cytoplasm)

7266. KLMA_60556_degradation_misfolding_c
   KLMA 60556 misfolding → KLMA 60556 subunit  (cytoplasm)

7267. r_KLMA_60556_subunit_degradation
   733 ATP + 733 H2O + KLMA 60556 subunit → 733 H+ + 733 ADP + 733 phosphate + 45 L-glycine + 50 L-serine + 20 L-glutamate + 15 L-glutamine + 25 L-aspartate + 48 L-alanine + 24 L-asparagine + 16 L-arginine + 38 L-threonine + 11 L-cysteine + 17 L-tryptophan + 13 L-methionine + 54 L-leucine + 47 L-valine + 49 L-isoleucine + 24 L-lysine + 21 L-proline + 6 L-histidine + 22 L-phenylalanine + 20 L-tyrosine  (cytoplasm)

7268. KLMA_60556_cycle_accumulation
   KLMA_60556_misf → KLMA_60556_misf2  (endoplasmic reticulum)

7269. KLMA_60556 Mature
   KLMA_60556[Golgi] → KLMA 60556 mature[Golgi]  (Golgi)

7270. KLMA_60557 folding into vm
   KLMA_60557_peptide → KLMA_60557_folding  (vacuolar membrane)

7271. KLMA_60557 Misfolding
   KLMA_60557_folding → KLMA_60557_misfolding  (vacuolar membrane)

7272. KLMA_60557 Misfolding
   KLMA_60557_misfolding → KLMA_60557_subunit  (vacuolar membrane)

7273. KLMA 60558 M9 ERAD2B
   KLMA_60558_M9_misf → KLMA_60558_M9_misf_G1  (endoplasmic reticulum)

7274. KLMA 60558 M9 GPImisfoldII
   KLMA_60558_M9_misf_G3 → KLMA_60558_M9_misf_G4  (endoplasmic reticulum)

7275. KLMA_60558_M9_Survaliancecplx formation of misfoled protein_Yos9p_Hrd3p_Hrd1p_Usa1p_Der1p
   KLMA_60558_M9_misf_G4 → KLMA_60558_M9_misf_G5  (endoplasmic reticulum)

7276. KLMA_60558_degradation_misfolding_c
   KLMA 60558 misfolding → KLMA 60558 subunit  (cytoplasm)

7277. r_KLMA_60558_subunit_degradation
   709 ATP + 709 H2O + KLMA 60558 subunit → 709 H+ + 709 ADP + 709 phosphate + 47 L-glycine + 45 L-serine + 21 L-glutamate + 16 L-glutamine + 13 L-aspartate + 54 L-alanine + 18 L-asparagine + 13 L-arginine + 24 L-threonine + 10 L-cysteine + 4 L-tryptophan + 21 L-methionine + 56 L-leucine + 54 L-valine + 42 L-isoleucine + 27 L-lysine + 15 L-proline + 7 L-histidine + 39 L-phenylalanine + 21 L-tyrosine  (cytoplasm)

7278. KLMA 60558 M9 cycle accumulation
   KLMA_60558_M9_misf → KLMA_60558_M9_misf2  (endoplasmic reticulum)

7279. KLMA 60558 M8 GLNG Golgi N linked glycosylation I sec Och1p complex
   3 GDP-alpha-D-mannose[Golgi] + KLMA 60558 M8[Golgi] → 3 GDP[Golgi] + KLMA 60558 M8 GNG G1[Golgi]  (Golgi)

7280. KLMA 60558 M8 GLNG Golgi N linked glycosylation II sec MPOLI complex
   3 GDP-alpha-D-mannose[Golgi] + KLMA 60558 M8 GNG G1[Golgi] → 3 GDP[Golgi] + KLMA 60558 M8 GNG G2[Golgi]  (Golgi)

7281. KLMA 60558 M8 GLNG Golgi N linked glycosylation III sec MPoLII complex
   23.4 GDP-alpha-D-mannose[Golgi] + KLMA 60558 M8 GNG G2[Golgi] → 23.4 GDP[Golgi] + KLMA 60558 M8 GNG G3[Golgi]  (Golgi)

7282. KLMA 60558 M8 GLNG Golgi N linked glycosylation II sec Mnn1p Mnn2p Mnn5p complex
   3 GDP-alpha-D-mannose[Golgi] + KLMA 60558 M8 GNG G3[Golgi] → 3 GDP[Golgi] + KLMA 60558 M8 GNG G4[Golgi]  (Golgi)

7283. KLMA_60558_M8_GNG_G4 Mature
   KLMA 60558 M8 GNG G4[Golgi] → KLMA 60558 M8 GNG G4 mature[Golgi]  (Golgi)

7284. KLMA 70001 M9 ERAD2B
   KLMA_70001_M9_misf → KLMA_70001_M9_misf_G1  (endoplasmic reticulum)

7285. KLMA 70001 M9 GPImisfoldII
   KLMA_70001_M9_misf_G3 → KLMA_70001_M9_misf_G4  (endoplasmic reticulum)

7286. KLMA_70001_M9_Survaliancecplx formation of misfoled protein_Yos9p_Hrd3p_Hrd1p_Usa1p_Der1p
   KLMA_70001_M9_misf_G4 → KLMA_70001_M9_misf_G5  (endoplasmic reticulum)

7287. KLMA_70001_degradation_misfolding_c
   KLMA 70001 misfolding → KLMA 70001 subunit  (cytoplasm)

7288. r_KLMA_70001_subunit_degradation
   709 ATP + 709 H2O + KLMA 70001 subunit → 709 H+ + 709 ADP + 709 phosphate + 48 L-glycine + 45 L-serine + 21 L-glutamate + 16 L-glutamine + 12 L-aspartate + 54 L-alanine + 18 L-asparagine + 13 L-arginine + 24 L-threonine + 10 L-cysteine + 4 L-tryptophan + 21 L-methionine + 56 L-leucine + 54 L-valine + 42 L-isoleucine + 27 L-lysine + 15 L-proline + 7 L-histidine + 39 L-phenylalanine + 21 L-tyrosine  (cytoplasm)

7289. KLMA 70001 M9 cycle accumulation
   KLMA_70001_M9_misf → KLMA_70001_M9_misf2  (endoplasmic reticulum)

7290. KLMA 70001 M8 GLNG Golgi N linked glycosylation I sec Och1p complex
   3 GDP-alpha-D-mannose[Golgi] + KLMA 70001 M8[Golgi] → 3 GDP[Golgi] + KLMA 70001 M8 GNG G1[Golgi]  (Golgi)

7291. KLMA 70001 M8 GLNG Golgi N linked glycosylation II sec MPOLI complex
   3 GDP-alpha-D-mannose[Golgi] + KLMA 70001 M8 GNG G1[Golgi] → 3 GDP[Golgi] + KLMA 70001 M8 GNG G2[Golgi]  (Golgi)

7292. KLMA 70001 M8 GLNG Golgi N linked glycosylation III sec MPoLII complex
   23.4 GDP-alpha-D-mannose[Golgi] + KLMA 70001 M8 GNG G2[Golgi] → 23.4 GDP[Golgi] + KLMA 70001 M8 GNG G3[Golgi]  (Golgi)

7293. KLMA 70001 M8 GLNG Golgi N linked glycosylation II sec Mnn1p Mnn2p Mnn5p complex
   3 GDP-alpha-D-mannose[Golgi] + KLMA 70001 M8 GNG G3[Golgi] → 3 GDP[Golgi] + KLMA 70001 M8 GNG G4[Golgi]  (Golgi)

7294. KLMA_70001_M8_GNG_G4 Mature
   KLMA 70001 M8 GNG G4[Golgi] → KLMA 70001 M8 GNG G4 mature[Golgi]  (Golgi)

7295. KLMA 70003 OG M1 M9 ERAD2B
   KLMA_70003_OG_M1_M9_misf → KLMA_70003_OG_M1_M9_misf_G1  (endoplasmic reticulum)

7296. KLMA 70003 OG M1 M9 GPImisfoldII
   KLMA_70003_OG_M1_M9_misf_G3 → KLMA_70003_OG_M1_M9_misf_G4  (endoplasmic reticulum)

7297. KLMA_70003_OG_M1_M9_Survaliancecplx formation of misfoled protein_Yos9p_Hrd3p_Hrd1p_Usa1p_Der1p
   KLMA_70003_OG_M1_M9_misf_G4 → KLMA_70003_OG_M1_M9_misf_G5  (endoplasmic reticulum)

7298. KLMA_70003_degradation_misfolding_c
   KLMA 70003 misfolding → KLMA 70003 subunit  (cytoplasm)

7299. r_KLMA_70003_subunit_degradation
   650 ATP + 650 H2O + KLMA 70003 subunit → 650 H+ + 650 ADP + 650 phosphate + 35 L-glycine + 48 L-serine + 23 L-glutamate + 17 L-glutamine + 11 L-aspartate + 34 L-alanine + 19 L-asparagine + 15 L-arginine + 33 L-threonine + 5 L-cysteine + 3 L-tryptophan + 13 L-methionine + 53 L-leucine + 35 L-valine + 48 L-isoleucine + 25 L-lysine + 20 L-proline + 7 L-histidine + 39 L-phenylalanine + 18 L-tyrosine  (cytoplasm)

7300. KLMA 70003 OG M1 M9 cycle accumulation
   KLMA_70003_OG_M1_M9_misf → KLMA_70003_OG_M1_M9_misf2  (endoplasmic reticulum)

7301. KLMA 70003 OG M1 M8 GLNG Golgi N linked glycosylation I sec Och1p complex
   2 GDP-alpha-D-mannose[Golgi] + KLMA 70003 OG M1 M8[Golgi] → 2 GDP[Golgi] + KLMA 70003 OG M1 M8 GNG G1[Golgi]  (Golgi)

7302. KLMA 70003 OG M1 M8 GLNG Golgi N linked glycosylation II sec MPOLI complex
   2 GDP-alpha-D-mannose[Golgi] + KLMA 70003 OG M1 M8 GNG G1[Golgi] → 2 GDP[Golgi] + KLMA 70003 OG M1 M8 GNG G2[Golgi]  (Golgi)

7303. KLMA 70003 OG M1 M8 GLNG Golgi N linked glycosylation III sec MPoLII complex
   15.6 GDP-alpha-D-mannose[Golgi] + KLMA 70003 OG M1 M8 GNG G2[Golgi] → 15.6 GDP[Golgi] + KLMA 70003 OG M1 M8 GNG G3[Golgi]  (Golgi)

7304. KLMA 70003 OG M1 M8 GLNG Golgi N linked glycosylation II sec Mnn1p Mnn2p Mnn5p complex
   2 GDP-alpha-D-mannose[Golgi] + KLMA 70003 OG M1 M8 GNG G3[Golgi] → 2 GDP[Golgi] + KLMA 70003 OG M1 M8 GNG G4[Golgi]  (Golgi)

7305. KLMA 70003 OG M1 M8 GNG G4 GLOG Golgi O linked manosylation I sec Kre2p ktr1p ktr3p complex
   3 GDP-alpha-D-mannose[Golgi] + KLMA 70003 OG M1 M8 GNG G4[Golgi] → 3 GDP[Golgi] + KLMA 70003 OG M1 M8 GNG G4 GOG G1[Golgi]  (Golgi)

7306. KLMA 70003 OG M1 M8 GNG G4 GLOG Golgi O linked manosylation II sec Mnn1p complex
   2 GDP-alpha-D-mannose[Golgi] + KLMA 70003 OG M1 M8 GNG G4 GOG G1[Golgi] → 2 GDP[Golgi] + KLMA 70003 OG M1 M8 GNG G4 GOG G2[Golgi]  (Golgi)

7307. KLMA_70003_OG_M1_M8_GNG_G4_GOG_G2 Mature
   KLMA 70003 OG M1 M8 GNG G4 GOG G2[Golgi] → KLMA 70003 OG M1 M8 GNG G4 GOG G2 mature[Golgi]  (Golgi)

7308. KLMA_70007_ERAD2B
   KLMA_70007_misf → KLMA_70007_misf_G1  (endoplasmic reticulum)

7309. KLMA_70007_ER no real function3
   KLMA_70007_misf_G1 → KLMA_70007_misf_G2  (endoplasmic reticulum)

7310. KLMA_70007_ER no real function4
   KLMA_70007_misf_G2 → KLMA_70007_misf_G3  (endoplasmic reticulum)

7311. KLMA 70007 GPImisfoldII
   KLMA_70007_misf_G3 → KLMA_70007_misf_G4  (endoplasmic reticulum)

7312. KLMA_70007_Survaliancecplx formation of misfoled protein_Yos9p_Hrd3p_Hrd1p_Usa1p_Der1p
   KLMA_70007_misf_G4 → KLMA_70007_misf_G5  (endoplasmic reticulum)

7313. KLMA 70007 ERAD sec Dsk2p Rad23p Uba1p complex
   KLMA 70007 misf G6 → KLMA 70007 misfolding  (cytoplasm)

7314. KLMA_70007_degradation_misfolding_c
   KLMA 70007 misfolding → KLMA 70007 subunit  (cytoplasm)

7315. r_KLMA_70007_subunit_degradation
   674 ATP + 674 H2O + KLMA 70007 subunit → 674 H+ + 674 ADP + 674 phosphate + 51 L-glycine + 47 L-serine + 18 L-glutamate + 7 L-glutamine + 14 L-aspartate + 45 L-alanine + 26 L-asparagine + 18 L-arginine + 30 L-threonine + 14 L-cysteine + 15 L-tryptophan + 19 L-methionine + 48 L-leucine + 38 L-valine + 36 L-isoleucine + 14 L-lysine + 16 L-proline + 7 L-histidine + 34 L-phenylalanine + 23 L-tyrosine  (cytoplasm)

7316. KLMA_70007_cycle_accumulation
   KLMA_70007_misf → KLMA_70007_misf2  (endoplasmic reticulum)

7317. KLMA_70007 Mature
   KLMA_70007[Golgi] → KLMA 70007 mature[Golgi]  (Golgi)

7318. KLMA 70045 OG M1 M9 ERAD2B
   KLMA_70045_OG_M1_M9_misf → KLMA_70045_OG_M1_M9_misf_G1  (endoplasmic reticulum)

7319. KLMA 70045 OG M1 M9 GPImisfoldII
   KLMA_70045_OG_M1_M9_misf_G3 → KLMA_70045_OG_M1_M9_misf_G4  (endoplasmic reticulum)

7320. KLMA 70045 OG M1 M9 sec Cue1p Ubc6p Ubc7p Hrd1p Hrd3p Der1p complex
   KLMA_70045_OG_M1_M9_misf_G4 → KLMA_70045_OG_M1_M9_misf_G5  (endoplasmic reticulum)

7321. KLMA 70045 OG M1 M9 ERADM2 sec Cue1p Ubc6p Ubc7p Doa10p complex
   KLMA_70045_OG_M1_M9_misf_G4 → KLMA_70045_OG_M1_M9_misf_G5  (endoplasmic reticulum)

7322. KLMA_70045_degradation_misfolding_c
   KLMA 70045 misfolding → KLMA 70045 subunit  (cytoplasm)

7323. r_KLMA_70045_subunit_degradation
   757 ATP + 757 H2O + KLMA 70045 subunit → 757 H+ + 757 ADP + 757 phosphate + 44 L-glycine + 25 L-serine + 38 L-glutamate + 20 L-glutamine + 39 L-aspartate + 23 L-alanine + 35 L-asparagine + 12 L-arginine + 42 L-threonine + 3 L-cysteine + 7 L-tryptophan + 17 L-methionine + 52 L-leucine + 45 L-valine + 34 L-isoleucine + 28 L-lysine + 34 L-proline + 25 L-histidine + 33 L-phenylalanine + 28 L-tyrosine  (cytoplasm)

7324. KLMA 70045 OG M1 M9 cycle accumulation
   KLMA_70045_OG_M1_M9_misf → KLMA_70045_OG_M1_M9_misf2  (endoplasmic reticulum)

7325. KLMA 70045 OG M1 M8 GLNG Golgi N linked glycosylation I sec Och1p complex
   8 GDP-alpha-D-mannose[Golgi] + KLMA 70045 OG M1 M8[Golgi] → 8 GDP[Golgi] + KLMA 70045 OG M1 M8 GNG G1[Golgi]  (Golgi)

7326. KLMA 70045 OG M1 M8 GLNG Golgi N linked glycosylation II sec MPOLI complex
   8 GDP-alpha-D-mannose[Golgi] + KLMA 70045 OG M1 M8 GNG G1[Golgi] → 8 GDP[Golgi] + KLMA 70045 OG M1 M8 GNG G2[Golgi]  (Golgi)

7327. KLMA 70045 OG M1 M8 GLNG Golgi N linked glycosylation III sec MPoLII complex
   62.4 GDP-alpha-D-mannose[Golgi] + KLMA 70045 OG M1 M8 GNG G2[Golgi] → 62.4 GDP[Golgi] + KLMA 70045 OG M1 M8 GNG G3[Golgi]  (Golgi)

7328. KLMA 70045 OG M1 M8 GLNG Golgi N linked glycosylation II sec Mnn1p Mnn2p Mnn5p complex
   8 GDP-alpha-D-mannose[Golgi] + KLMA 70045 OG M1 M8 GNG G3[Golgi] → 8 GDP[Golgi] + KLMA 70045 OG M1 M8 GNG G4[Golgi]  (Golgi)

7329. KLMA 70045 OG M1 M8 GNG G4 GLOG Golgi O linked manosylation I sec Kre2p ktr1p ktr3p complex
   3 GDP-alpha-D-mannose[Golgi] + KLMA 70045 OG M1 M8 GNG G4[Golgi] → 3 GDP[Golgi] + KLMA 70045 OG M1 M8 GNG G4 GOG G1[Golgi]  (Golgi)

7330. KLMA 70045 OG M1 M8 GNG G4 GLOG Golgi O linked manosylation II sec Mnn1p complex
   2 GDP-alpha-D-mannose[Golgi] + KLMA 70045 OG M1 M8 GNG G4 GOG G1[Golgi] → 2 GDP[Golgi] + KLMA 70045 OG M1 M8 GNG G4 GOG G2[Golgi]  (Golgi)

7331. KLMA_70045_OG_M1_M8_GNG_G4_GOG_G2 Mature
   KLMA 70045 OG M1 M8 GNG G4 GOG G2[Golgi] → KLMA 70045 OG M1 M8 GNG G4 GOG G2 mature[Golgi]  (Golgi)

7332. KLMA_70045_OG_M1_M8_GNG_G4_GOG_G2_mature_GLER3_final demand
   KLMA_70045_mature → KLMA_70045_folding  (endoplasmic reticulum)

7333. KLMA 70050 M9 ERAD2B
   KLMA_70050_M9_misf → KLMA_70050_M9_misf_G1  (endoplasmic reticulum)

7334. KLMA 70050 M9 GPImisfoldII
   KLMA_70050_M9_misf_G3 → KLMA_70050_M9_misf_G4  (endoplasmic reticulum)

7335. KLMA_70050_M9_Survaliancecplx formation of misfoled protein_Yos9p_Hrd3p_Hrd1p_Usa1p_Der1p
   KLMA_70050_M9_misf_G4 → KLMA_70050_M9_misf_G5  (endoplasmic reticulum)

7336. KLMA_70050_degradation_misfolding_c
   KLMA 70050 misfolding → KLMA 70050 subunit  (cytoplasm)

7337. r_KLMA_70050_subunit_degradation
   621 ATP + 621 H2O + KLMA 70050 subunit → 621 H+ + 621 ADP + 621 phosphate + 34 L-glycine + 47 L-serine + 27 L-glutamate + 11 L-glutamine + 13 L-aspartate + 23 L-alanine + 16 L-asparagine + 12 L-arginine + 26 L-threonine + 8 L-cysteine + 10 L-tryptophan + 21 L-methionine + 59 L-leucine + 32 L-valine + 52 L-isoleucine + 22 L-lysine + 14 L-proline + 7 L-histidine + 32 L-phenylalanine + 13 L-tyrosine  (cytoplasm)

7338. KLMA 70050 M9 cycle accumulation
   KLMA_70050_M9_misf → KLMA_70050_M9_misf2  (endoplasmic reticulum)

7339. KLMA 70050 M8 GLNG Golgi N linked glycosylation I sec Och1p complex
   GDP-alpha-D-mannose[Golgi] + KLMA 70050 M8[Golgi] → GDP[Golgi] + KLMA 70050 M8 GNG G1[Golgi]  (Golgi)

7340. KLMA 70050 M8 GLNG Golgi N linked glycosylation II sec MPOLI complex
   GDP-alpha-D-mannose[Golgi] + KLMA 70050 M8 GNG G1[Golgi] → GDP[Golgi] + KLMA 70050 M8 GNG G2[Golgi]  (Golgi)

7341. KLMA 70050 M8 GLNG Golgi N linked glycosylation III sec MPoLII complex
   7.8 GDP-alpha-D-mannose[Golgi] + KLMA 70050 M8 GNG G2[Golgi] → 7.8 GDP[Golgi] + KLMA 70050 M8 GNG G3[Golgi]  (Golgi)

7342. KLMA 70050 M8 GLNG Golgi N linked glycosylation II sec Mnn1p Mnn2p Mnn5p complex
   GDP-alpha-D-mannose[Golgi] + KLMA 70050 M8 GNG G3[Golgi] → GDP[Golgi] + KLMA 70050 M8 GNG G4[Golgi]  (Golgi)

7343. KLMA_70050_M8_GNG_G4 Mature
   KLMA 70050 M8 GNG G4[Golgi] → KLMA 70050 M8 GNG G4 mature[Golgi]  (Golgi)

7344. KLMA_70077 folding into m
   KLMA 70077 peptide → KLMA 70077 folding  (mitochondrion)

7345. KLMA_70077 Misfolding
   KLMA 70077 folding → KLMA 70077 misfolding  (mitochondrion)

7346. KLMA_70077 Misfolding
   KLMA 70077 misfolding → KLMA 70077 subunit  (mitochondrion)

7347. KLMA_70083_ERAD2B
   KLMA_70083_misf → KLMA_70083_misf_G1  (endoplasmic reticulum)

7348. KLMA_70083_ER no real function3
   KLMA_70083_misf_G1 → KLMA_70083_misf_G2  (endoplasmic reticulum)

7349. KLMA_70083_ER no real function4
   KLMA_70083_misf_G2 → KLMA_70083_misf_G3  (endoplasmic reticulum)

7350. KLMA 70083 GPImisfoldII
   KLMA_70083_misf_G3 → KLMA_70083_misf_G4  (endoplasmic reticulum)

7351. KLMA_70083_Survaliancecplx formation of misfoled protein_Yos9p_Hrd3p_Hrd1p_Usa1p_Der1p
   KLMA_70083_misf_G4 → KLMA_70083_misf_G5  (endoplasmic reticulum)

7352. KLMA 70083 ERAD sec Dsk2p Rad23p Uba1p complex
   KLMA 70083 misf G6 → KLMA 70083 misfolding  (cytoplasm)

7353. KLMA_70083_degradation_misfolding_c
   KLMA 70083 misfolding → KLMA 70083 subunit  (cytoplasm)

7354. r_KLMA_70083_subunit_degradation
   824 ATP + 824 H2O + KLMA 70083 subunit → 824 H+ + 824 ADP + 824 phosphate + 36 L-glycine + 56 L-serine + 29 L-glutamate + 16 L-glutamine + 23 L-aspartate + 45 L-alanine + 29 L-asparagine + 24 L-arginine + 44 L-threonine + 7 L-cysteine + 18 L-tryptophan + 16 L-methionine + 60 L-leucine + 56 L-valine + 40 L-isoleucine + 28 L-lysine + 23 L-proline + 14 L-histidine + 44 L-phenylalanine + 27 L-tyrosine  (cytoplasm)

7355. KLMA_70083_cycle_accumulation
   KLMA_70083_misf → KLMA_70083_misf2  (endoplasmic reticulum)

7356. KLMA_70083 Mature
   KLMA_70083[Golgi] → KLMA 70083 mature[Golgi]  (Golgi)